A KEGG organism pathway
Organism: Pseudomonas hamedanensis (Prokaryotes > Bacteria > other Gammaproteobacteria > Pseudomonas)
Projected from a reference pathway through KEGG orthologs, so not all of it need apply to this organism.
Only part of this genome's gene assignments is listed here.

## Reaction sequence 1
1. Pyruvate => (S)-2-Acetolactate. (S)-2-Acetolactate + CO2 <=> 2 Pyruvate (R00226, EC 2.2.1.6). Catalysed by acetolactate synthase I/II/III large subunit: HU739_023020, HU739_024645; acetolactate synthase I/III small subunit: ilvN (HU739_024640).
2. (S)-2-Acetolactate <=> 3-Hydroxy-3-methyl-2-oxobutanoic acid (R05071, EC 1.1.1.86). Catalysed by ketol-acid reductoisomerase: ilvC (HU739_024635).
3. 3-Hydroxy-3-methyl-2-oxobutanoic acid => (R)-2,3-Dihydroxy-3-methylbutanoate. (R)-2,3-Dihydroxy-3-methylbutanoate + NADP+ <=> 3-Hydroxy-3-methyl-2-oxobutanoic acid + NADPH + H+ (R04440, EC 1.1.1.86). Catalysed by ketol-acid reductoisomerase: ilvC.
Alternative to steps 2-3: (S)-2-Acetolactate => (R)-2,3-Dihydroxy-3-methylbutanoate. (R)-2,3-Dihydroxy-3-methylbutanoate + NADP+ <=> (S)-2-Acetolactate + NADPH + H+ (R04439, EC 1.1.1.86). Catalysed by ketol-acid reductoisomerase: ilvC.
4. (R)-2,3-Dihydroxy-3-methylbutanoate => 3-Methyl-2-oxobutanoic acid. (R)-2,3-Dihydroxy-3-methylbutanoate <=> 3-Methyl-2-oxobutanoic acid + H2O (R04441, EC 4.2.1.9). Catalysed by dihydroxy-acid dehydratase: ilvD (HU739_019440).
5. 3-Methyl-2-oxobutanoic acid <=> L-Valine. L-Valine + 2-Oxoglutarate <=> 3-Methyl-2-oxobutanoic acid + L-Glutamate (R01214, EC 2.6.1.42). Catalysed by branched-chain amino acid aminotransferase: HU739_001965.
6. New starting compound: 2-Oxobutanoate => (S)-2-Aceto-2-hydroxybutanoate. Pyruvate + 2-Oxobutanoate <=> (S)-2-Aceto-2-hydroxybutanoate + CO2 (R08648, EC 2.2.1.6). Catalysed by acetolactate synthase I/II/III large subunit: HU739_023020, HU739_024645; acetolactate synthase I/III small subunit: ilvN.
7. (S)-2-Aceto-2-hydroxybutanoate <=> (R)-3-Hydroxy-3-methyl-2-oxopentanoate (R05069, EC 1.1.1.86). Catalysed by ketol-acid reductoisomerase: ilvC.
8. (R)-3-Hydroxy-3-methyl-2-oxopentanoate => (R)-2,3-Dihydroxy-3-methylpentanoate. (R)-2,3-Dihydroxy-3-methylpentanoate + NADP+ <=> (R)-3-Hydroxy-3-methyl-2-oxopentanoate + NADPH + H+ (R05068, EC 1.1.1.86). Catalysed by ketol-acid reductoisomerase: ilvC.
9. (R)-2,3-Dihydroxy-3-methylpentanoate => (S)-3-Methyl-2-oxopentanoic acid. (R)-2,3-Dihydroxy-3-methylpentanoate <=> (S)-3-Methyl-2-oxopentanoic acid + H2O (R05070, EC 4.2.1.9). Catalysed by dihydroxy-acid dehydratase: ilvD.
10. (S)-3-Methyl-2-oxopentanoic acid <=> L-Isoleucine. L-Isoleucine + 2-Oxoglutarate <=> (S)-3-Methyl-2-oxopentanoic acid + L-Glutamate (R02199, EC 2.6.1.42). Catalysed by branched-chain amino acid aminotransferase: HU739_001965.

## Reaction sequence 2
1. L-Aspartate => 4-Phospho-L-aspartate. ATP + L-Aspartate <=> ADP + 4-Phospho-L-aspartate (R00480, EC 2.7.2.4). Catalysed by aspartate kinase: HU739_022030.
2. 4-Phospho-L-aspartate => L-Aspartate 4-semialdehyde. L-Aspartate 4-semialdehyde + Orthophosphate + NADP+ <=> 4-Phospho-L-aspartate + NADPH + H+ (R02291, EC 1.2.1.11). Catalysed by aspartate-semialdehyde dehydrogenase: asd (HU739_008115).
3. L-Aspartate 4-semialdehyde => (2S,4S)-4-Hydroxy-2,3,4,5-tetrahydrodipicolinate. L-Aspartate 4-semialdehyde + Pyruvate <=> (2S,4S)-4-Hydroxy-2,3,4,5-tetrahydrodipicolinate + H2O (R10147, EC 4.3.3.7). Catalysed by 4-hydroxy-tetrahydrodipicolinate synthase: HU739_005250, dapA (HU739_010740).
4. (2S,4S)-4-Hydroxy-2,3,4,5-tetrahydrodipicolinate => 2,3,4,5-Tetrahydrodipicolinate. 2,3,4,5-Tetrahydrodipicolinate + NAD+ + H2O <=> (2S,4S)-4-Hydroxy-2,3,4,5-tetrahydrodipicolinate + NADH + H+ (R04198, EC 1.17.1.8). Catalysed by 4-hydroxy-tetrahydrodipicolinate reductase: dapB (HU739_013775). Alternatively: 2,3,4,5-Tetrahydrodipicolinate + NADP+ + H2O <=> (2S,4S)-4-Hydroxy-2,3,4,5-tetrahydrodipicolinate + NADPH + H+ (R04199, EC 1.17.1.8). Catalysed by 4-hydroxy-tetrahydrodipicolinate reductase: dapB.
5. 2,3,4,5-Tetrahydrodipicolinate => N-Succinyl-2-L-amino-6-oxoheptanedioate. Succinyl-CoA + 2,3,4,5-Tetrahydrodipicolinate + H2O <=> CoA + N-Succinyl-2-L-amino-6-oxoheptanedioate (R04365, EC 2.3.1.117). Catalysed by 2,3,4,5-tetrahydropyridine-2,6-dicarboxylate N-succinyltransferase: dapD (HU739_012045).
6. N-Succinyl-2-L-amino-6-oxoheptanedioate => N-Succinyl-LL-2,6-diaminoheptanedioate. N-Succinyl-LL-2,6-diaminoheptanedioate + 2-Oxoglutarate <=> N-Succinyl-2-L-amino-6-oxoheptanedioate + L-Glutamate (R04475, EC 2.6.1.17). Catalysed by acetylornithine/N-succinyldiaminopimelate aminotransferase: HU739_017785, HU739_023865, HU739_026585; N-succinyldiaminopimelate aminotransferase: dapC (HU739_012025).
7. N-Succinyl-LL-2,6-diaminoheptanedioate => LL-2,6-Diaminoheptanedioate. N-Succinyl-LL-2,6-diaminoheptanedioate + H2O <=> Succinate + LL-2,6-Diaminoheptanedioate (R02734, EC 3.5.1.18). Catalysed by succinyl-diaminopimelate desuccinylase: dapE (HU739_012070).
8. LL-2,6-Diaminoheptanedioate <=> meso-2,6-Diaminoheptanedioate (R02735, EC 5.1.1.7). Catalysed by diaminopimelate epimerase: HU739_000595, dapF (HU739_018805).
9. meso-2,6-Diaminoheptanedioate => L-Lysine. meso-2,6-Diaminoheptanedioate <=> L-Lysine + CO2 (R00451, EC 4.1.1.20). Catalysed by diaminopimelate decarboxylase: HU739_005850, lysA (HU739_018810).

## Reaction sequence 3
1. 5-Phospho-alpha-D-ribose 1-diphosphate => 1-(5-Phospho-D-ribosyl)-ATP. 1-(5-Phospho-D-ribosyl)-ATP + Diphosphate <=> ATP + 5-Phospho-alpha-D-ribose 1-diphosphate (R01071, EC 2.4.2.17). Catalysed by ATP phosphoribosyltransferase: HU739_013140.
2. 1-(5-Phospho-D-ribosyl)-ATP => Phosphoribosyl-AMP. 1-(5-Phospho-D-ribosyl)-ATP + H2O <=> Phosphoribosyl-AMP + Diphosphate (R04035, EC 3.6.1.31). Catalysed by phosphoribosyl-ATP pyrophosphohydrolase: HU739_015665.
3. Phosphoribosyl-AMP => 5-(5-Phospho-D-ribosylaminoformimino)-1-(5-phosphoribosyl)-imidazole-4-carboxamide. Phosphoribosyl-AMP + H2O <=> 5-(5-Phospho-D-ribosylaminoformimino)-1-(5-phosphoribosyl)-imidazole-4-carboxamide (R04037, EC 3.5.4.19). Catalysed by phosphoribosyl-AMP cyclohydrolase: hisI (HU739_015660).
4. 5-(5-Phospho-D-ribosylaminoformimino)-1-(5-phosphoribosyl)-imidazole-4-carboxamide <=> N-(5'-Phospho-D-1'-ribulosylformimino)-5-amino-1-(5''-phospho-D-ribosyl)-4-imidazolecarboxamide (R04640, EC 5.3.1.16). Catalysed by phosphoribosylformimino-5-aminoimidazole carboxamide ribotide isomerase: hisA (HU739_015960).
5. N-(5'-Phospho-D-1'-ribulosylformimino)-5-amino-1-(5''-phospho-D-ribosyl)-4-imidazolecarboxamide => D-erythro-1-(Imidazol-4-yl)glycerol 3-phosphate. N-(5'-Phospho-D-1'-ribulosylformimino)-5-amino-1-(5''-phospho-D-ribosyl)-4-imidazolecarboxamide + L-Glutamine <=> D-erythro-1-(Imidazol-4-yl)glycerol 3-phosphate + 1-(5'-Phosphoribosyl)-5-amino-4-imidazolecarboxamide + L-Glutamate (R04558, EC 4.3.2.10). Catalysed by imidazole glycerol-phosphate synthase subunit HisF: hisF (HU739_015955); imidazole glycerol-phosphate synthase subunit HisH: hisH (HU739_015970).
6. D-erythro-1-(Imidazol-4-yl)glycerol 3-phosphate => 3-(Imidazol-4-yl)-2-oxopropyl phosphate. D-erythro-1-(Imidazol-4-yl)glycerol 3-phosphate <=> 3-(Imidazol-4-yl)-2-oxopropyl phosphate + H2O (R03457, EC 4.2.1.19). Catalysed by imidazoleglycerol-phosphate dehydratase: hisB (HU739_015975).
7. 3-(Imidazol-4-yl)-2-oxopropyl phosphate => L-Histidinol phosphate. L-Histidinol phosphate + 2-Oxoglutarate <=> 3-(Imidazol-4-yl)-2-oxopropyl phosphate + L-Glutamate (R03243, EC 2.6.1.9). Catalysed by histidinol-phosphate aminotransferase: hisC (HU739_013130), hisC (HU739_020980).
8. L-Histidinol phosphate => L-Histidinol. L-Histidinol phosphate + H2O <=> L-Histidinol + Orthophosphate (R03013, EC 3.1.3.15). Catalysed by histidinol-phosphatase: HU739_009185, HU739_019345.
9. L-Histidinol => L-Histidinal. L-Histidinol + NAD+ <=> L-Histidinal + NADH + H+ (R03012, EC 1.1.1.23). Catalysed by histidinol dehydrogenase: hisD (HU739_013135).
10. L-Histidinal => L-Histidine. L-Histidinal + H2O + NAD+ <=> L-Histidine + NADH + H+ (R01163, EC 1.1.1.23). Catalysed by histidinol dehydrogenase: hisD.

## Reaction sequence 4
1. Phosphoenolpyruvate + D-Erythrose 4-phosphate => 2-Dehydro-3-deoxy-D-arabino-heptonate 7-phosphate. Phosphoenolpyruvate + D-Erythrose 4-phosphate + H2O <=> 2-Dehydro-3-deoxy-D-arabino-heptonate 7-phosphate + Orthophosphate (R01826, EC 2.5.1.54). Catalysed by 3-deoxy-7-phosphoheptulonate synthase: HU739_003240, HU739_020600, HU739_020695.
2. 2-Dehydro-3-deoxy-D-arabino-heptonate 7-phosphate => 3-Dehydroquinate. 2-Dehydro-3-deoxy-D-arabino-heptonate 7-phosphate <=> 3-Dehydroquinate + Orthophosphate (R03083, EC 4.2.3.4). Catalysed by 3-dehydroquinate synthase: aroB (HU739_015520).
3. 3-Dehydroquinate => 3-Dehydroshikimate. 3-Dehydroquinate <=> 3-Dehydroshikimate + H2O (R03084, EC 4.2.1.10). Catalysed by 3-dehydroquinate dehydratase II: aroQ (HU739_014430), aroQ (HU739_025220).
4. 3-Dehydroshikimate => Shikimate. Shikimate + NADP+ <=> 3-Dehydroshikimate + NADPH + H+ (R02413, EC 1.1.1.25). Catalysed by shikimate dehydrogenase: HU739_000950, aroE (HU739_017480).
5. Shikimate => Shikimate 3-phosphate. ATP + Shikimate <=> ADP + Shikimate 3-phosphate (R02412, EC 2.7.1.71). Catalysed by shikimate kinase: aroK (HU739_015525).
6. Shikimate 3-phosphate => 5-O-(1-Carboxyvinyl)-3-phosphoshikimate. Phosphoenolpyruvate + Shikimate 3-phosphate <=> Orthophosphate + 5-O-(1-Carboxyvinyl)-3-phosphoshikimate (R03460, EC 2.5.1.19). Catalysed by cyclohexadieny/prephenate dehydrogenase / 3-phosphoshikimate 1-carboxyvinyltransferase: HU739_020975.
7. 5-O-(1-Carboxyvinyl)-3-phosphoshikimate => Chorismate. 5-O-(1-Carboxyvinyl)-3-phosphoshikimate <=> Chorismate + Orthophosphate (R01714, EC 4.2.3.5). Catalysed by chorismate synthase: aroC (HU739_008985).

## Reaction sequence 5
1. Chorismate => Anthranilate. Chorismate + Ammonia <=> Anthranilate + Pyruvate + H2O (R00985, EC 4.1.3.27). Catalysed by anthranilate synthase component I: trpE (HU739_026330); anthranilate synthase component II: HU739_026320. Alternatively: Chorismate + L-Glutamine <=> Anthranilate + Pyruvate + L-Glutamate (R00986, EC 4.1.3.27). Catalysed by anthranilate synthase component I: trpE; anthranilate synthase component II: HU739_026320.
2. Anthranilate => N-(5-Phospho-D-ribosyl)anthranilate. N-(5-Phospho-D-ribosyl)anthranilate + Diphosphate <=> Anthranilate + 5-Phospho-alpha-D-ribose 1-diphosphate (R01073, EC 2.4.2.18). Catalysed by anthranilate phosphoribosyltransferase: trpD (HU739_026315).
3. N-(5-Phospho-D-ribosyl)anthranilate <=> 1-(2-Carboxyphenylamino)-1-deoxy-D-ribulose 5-phosphate (R03509, EC 5.3.1.24). Catalysed by phosphoribosylanthranilate isomerase: HU739_008095.
4. 1-(2-Carboxyphenylamino)-1-deoxy-D-ribulose 5-phosphate => Indoleglycerol phosphate. 1-(2-Carboxyphenylamino)-1-deoxy-D-ribulose 5-phosphate <=> Indoleglycerol phosphate + CO2 + H2O (R03508, EC 4.1.1.48). Catalysed by indole-3-glycerol phosphate synthase: trpC (HU739_026310).
5. Indoleglycerol phosphate => L-Tryptophan. L-Serine + Indoleglycerol phosphate <=> L-Tryptophan + D-Glyceraldehyde 3-phosphate + H2O (R02722, EC 4.2.1.20). Catalysed by tryptophan synthase alpha chain: trpA (HU739_017065); tryptophan synthase beta chain: trpB (HU739_017070).

## Reaction sequence 6
1. L-Glutamate => N-Acetyl-L-glutamate. Acetyl-CoA + L-Glutamate <=> CoA + N-Acetyl-L-glutamate (R00259, EC 2.3.1.1). Catalysed by glutamate N-acetyltransferase / amino-acid N-acetyltransferase: argJ (HU739_022805); amino-acid N-acetyltransferase: argA (HU739_019155).
2. N-Acetyl-L-glutamate => N-Acetyl-L-glutamate 5-phosphate. ATP + N-Acetyl-L-glutamate <=> ADP + N-Acetyl-L-glutamate 5-phosphate (R02649, EC 2.7.2.8). Catalysed by acetylglutamate kinase: argB (HU739_018570).
3. N-Acetyl-L-glutamate 5-phosphate => N-Acetyl-L-glutamate 5-semialdehyde. N-Acetyl-L-glutamate 5-semialdehyde + Orthophosphate + NADP+ <=> N-Acetyl-L-glutamate 5-phosphate + NADPH + H+ (R03443, EC 1.2.1.38). Catalysed by N-acetyl-gamma-glutamyl-phosphate reductase: argC (HU739_026255).
4. N-Acetyl-L-glutamate 5-semialdehyde => N-Acetylornithine. N-Acetylornithine + 2-Oxoglutarate <=> N-Acetyl-L-glutamate 5-semialdehyde + L-Glutamate (R02283, EC 2.6.1.11). Catalysed by acetylornithine/N-succinyldiaminopimelate aminotransferase: HU739_017785, HU739_023865, HU739_026585.
5. N-Acetylornithine => L-Ornithine. N-Acetylornithine + H2O <=> Acetate + L-Ornithine (R00669, EC 3.5.1.16). Catalysed by acetylornithine deacetylase: argE (HU739_019150). Alternatively: N-Acetylornithine + L-Glutamate <=> L-Ornithine + N-Acetyl-L-glutamate (R02282, EC 2.3.1.35). Catalysed by glutamate N-acetyltransferase / amino-acid N-acetyltransferase: argJ.

## Reaction sequence 7
1. Glycerone phosphate <=> D-Glyceraldehyde 3-phosphate. D-Glyceraldehyde 3-phosphate <=> Glycerone phosphate (R01015, EC 5.3.1.1). Catalysed by triosephosphate isomerase (TIM): tpiA (HU739_013725).
2. D-Glyceraldehyde 3-phosphate <=> 3-Phospho-D-glyceroyl phosphate. D-Glyceraldehyde 3-phosphate + Orthophosphate + NAD+ <=> 3-Phospho-D-glyceroyl phosphate + NADH + H+ (R01061, EC 1.2.1.12). Catalysed by glyceraldehyde 3-phosphate dehydrogenase (phosphorylating): HU739_000295, gap (HU739_022550).
3. 3-Phospho-D-glyceroyl phosphate <=> 3-Phospho-D-glycerate. ATP + 3-Phospho-D-glycerate <=> ADP + 3-Phospho-D-glyceroyl phosphate (R01512, EC 2.7.2.3). Catalysed by phosphoglycerate kinase: HU739_019905.
4. 3-Phospho-D-glycerate <=> 2-Phospho-D-glycerate. 2-Phospho-D-glycerate <=> 3-Phospho-D-glycerate (R01518, EC 5.4.2.12). Catalysed by 2,3-bisphosphoglycerate-independent phosphoglycerate mutase: gpmI (HU739_015920).
5. 2-Phospho-D-glycerate <=> Phosphoenolpyruvate. 2-Phospho-D-glycerate <=> Phosphoenolpyruvate + H2O (R00658, EC 4.2.1.11). Catalysed by enolase 1/2/3: eno (HU739_011910).
6. Phosphoenolpyruvate => Pyruvate. ATP + Pyruvate <=> ADP + Phosphoenolpyruvate (R00200, EC 2.7.1.40). Catalysed by pyruvate kinase: pyk (HU739_009640), pyk (HU739_022940).

## Reaction sequence 8
1. L-Aspartate => 4-Phospho-L-aspartate. Reaction R00480 (HU739_022030), as in step 1 of reaction sequence 2.
2. 4-Phospho-L-aspartate => L-Aspartate 4-semialdehyde. Reaction R02291 (asd), as in step 2 of reaction sequence 2.
3. L-Aspartate 4-semialdehyde => L-Homoserine. L-Homoserine + NAD+ <=> L-Aspartate 4-semialdehyde + NADH + H+ (R01773, EC 1.1.1.3). Catalysed by homoserine dehydrogenase: HU739_012370. Alternatively: L-Homoserine + NADP+ <=> L-Aspartate 4-semialdehyde + NADPH + H+ (R01775, EC 1.1.1.3). Catalysed by homoserine dehydrogenase: HU739_012370.
4. L-Homoserine => O-Phospho-L-homoserine. ATP + L-Homoserine <=> ADP + O-Phospho-L-homoserine (R01771, EC 2.7.1.39). Catalysed by phosphoserine / homoserine phosphotransferase: thrH (HU739_008795); homoserine kinase type II: HU739_017295.
5. O-Phospho-L-homoserine => L-Threonine. O-Phospho-L-homoserine + H2O <=> L-Threonine + Orthophosphate (R01466, EC 4.2.3.1). Catalysed by threonine synthase: thrC (HU739_012365).

## Reaction sequence 9
1. D-Fructose 6-phosphate + D-Glyceraldehyde 3-phosphate <=> D-Erythrose 4-phosphate + D-Xylulose 5-phosphate (R01067, EC 2.2.1.1). Catalysed by transketolase: tkt (HU739_019895).
2. D-Erythrose 4-phosphate + D-Fructose 6-phosphate <=> Sedoheptulose 7-phosphate + D-Glyceraldehyde 3-phosphate. Sedoheptulose 7-phosphate + D-Glyceraldehyde 3-phosphate <=> D-Erythrose 4-phosphate + D-Fructose 6-phosphate (R08575, EC 2.2.1.2). Catalysed by transaldolase: tal (HU739_000385).
3. Sedoheptulose 7-phosphate + D-Glyceraldehyde 3-phosphate <=> D-Ribose 5-phosphate + D-Xylulose 5-phosphate (R01641, EC 2.2.1.1). Catalysed by transketolase: tkt.
4. D-Xylulose 5-phosphate <=> D-Ribulose 5-phosphate. D-Ribulose 5-phosphate <=> D-Xylulose 5-phosphate (R01529, EC 5.1.3.1). Catalysed by ribulose-phosphate 3-epimerase: rpe (HU739_026340).
5. D-Ribulose 5-phosphate <=> D-Ribose 5-phosphate. D-Ribose 5-phosphate <=> D-Ribulose 5-phosphate (R01056, EC 5.3.1.6). Catalysed by ribose 5-phosphate isomerase A: rpiA (HU739_019330).

## Reaction sequence 10
1. 3-Phospho-D-glycerate <=> 3-Phosphonooxypyruvate. 3-Phospho-D-glycerate + NAD+ <=> 3-Phosphonooxypyruvate + NADH + H+ (R01513, EC 1.1.1.95). Catalysed by D-3-phosphoglycerate dehydrogenase / 2-oxoglutarate reductase: serA (HU739_019305).
2. 3-Phosphonooxypyruvate <=> O-Phospho-L-serine. O-Phospho-L-serine + 2-Oxoglutarate <=> 3-Phosphonooxypyruvate + L-Glutamate (R04173, EC 2.6.1.52). Catalysed by phosphoserine aminotransferase: serC (HU739_017770), serC (HU739_020990).
3. O-Phospho-L-serine => L-Serine. O-Phospho-L-serine + H2O <=> L-Serine + Orthophosphate (R00582, EC 3.1.3.3). Catalysed by phosphoserine phosphatase: serB (HU739_015040); phosphoserine / homoserine phosphotransferase: thrH.

## Reaction sequence 11
1. Chorismate <=> Prephenate (R01715, EC 5.4.99.5). Catalysed by chorismate mutase: HU739_001715; chorismate mutase / prephenate dehydratase: pheA (HU739_020985).
2. Prephenate => Phenylpyruvate. Prephenate <=> Phenylpyruvate + H2O + CO2 (R01373, EC 4.2.1.51, 4.2.1.91). Catalysed by cyclohexadienyl dehydratase: HU739_000505; chorismate mutase / prephenate dehydratase: pheA.
3. Phenylpyruvate => L-Phenylalanine. L-Phenylalanine + 2-Oxoglutarate <=> Phenylpyruvate + L-Glutamate (R00694, EC 2.6.1.1, 2.6.1.57, 2.6.1.9). Catalysed by aspartate aminotransferase: HU739_010115; histidinol-phosphate aminotransferase: hisC; aromatic-amino-acid transaminase: HU739_008205.

## Reaction sequence 12
1. Chorismate => Prephenate. Reaction R01715 (HU739_001715, pheA), as in step 1 of reaction sequence 11.
2. Prephenate => L-Arogenate. Oxaloacetate + L-Arogenate <=> L-Aspartate + Prephenate (R01731, EC 2.6.1.57). Catalysed by aromatic-amino-acid transaminase: HU739_008205.
3. L-Arogenate => L-Tyrosine. L-Arogenate + NAD+ <=> L-Tyrosine + CO2 + NADH + H+ (R00732, EC 1.3.1.43). Catalysed by cyclohexadieny/prephenate dehydrogenase / 3-phosphoshikimate 1-carboxyvinyltransferase: HU739_020975.

## Reaction sequence 13
1. Oxaloacetate + Acetyl-CoA => Citrate. Citrate + CoA <=> Acetyl-CoA + H2O + Oxaloacetate (R00351, EC 2.3.3.1, 2.3.3.5). Catalysed by citrate synthase: gltA (HU739_009560); 2-methylcitrate synthase: prpC (HU739_008760).
2. Citrate => Isocitrate. Citrate <=> cis-Aconitate + H2O (R01325, EC 4.2.1.3). Catalysed by aconitate hydratase: acnA (HU739_000160); aconitate hydratase 2 / 2-methylisocitrate dehydratase: acnB (HU739_002140). Then: Isocitrate <=> cis-Aconitate + H2O (R01900, EC 4.2.1.3). Catalysed by aconitate hydratase: acnA; aconitate hydratase 2 / 2-methylisocitrate dehydratase: acnB. Alternatively: Citrate <=> Isocitrate (R01324, EC 4.2.1.3). Catalysed by aconitate hydratase: acnA; aconitate hydratase 2 / 2-methylisocitrate dehydratase: acnB.
3. Isocitrate => 2-Oxoglutarate. Isocitrate + NADP+ <=> Oxalosuccinate + NADPH + H+ (R01899, EC 1.1.1.42). Catalysed by isocitrate dehydrogenase: HU739_001495, icd (HU739_001500). Then: Oxalosuccinate <=> 2-Oxoglutarate + CO2 (R00268, EC 1.1.1.42). Catalysed by isocitrate dehydrogenase: HU739_001495, icd. Alternatively: Isocitrate + NADP+ <=> 2-Oxoglutarate + CO2 + NADPH + H+ (R00267, EC 1.1.1.42). Catalysed by isocitrate dehydrogenase: HU739_001495, icd.

## Reaction sequence 14
1. L-Glutamate => L-Glutamyl 5-phosphate. ATP + L-Glutamate <=> ADP + L-Glutamyl 5-phosphate (R00239, EC 2.7.2.11). Catalysed by glutamate 5-kinase: proB (HU739_025005).
2. L-Glutamyl 5-phosphate => L-Glutamate 5-semialdehyde. L-Glutamate 5-semialdehyde + Orthophosphate + NADP+ <=> L-Glutamyl 5-phosphate + NADPH + H+ (R03313, EC 1.2.1.41). Catalysed by glutamate-5-semialdehyde dehydrogenase: HU739_006290, HU739_025535.
3. L-Glutamate 5-semialdehyde => (S)-1-Pyrroline-5-carboxylate. L-Glutamate 5-semialdehyde <=> (S)-1-Pyrroline-5-carboxylate + H2O (R03314). Non-enzymatic.
4. (S)-1-Pyrroline-5-carboxylate => L-Proline. L-Proline + NADP+ <=> (S)-1-Pyrroline-5-carboxylate + NADPH + H+ (R01251, EC 1.5.1.2). Catalysed by pyrroline-5-carboxylate reductase: HU739_019620.

## Reaction sequence 15
1. Carbamoyl phosphate + L-Ornithine => L-Citrulline. Carbamoyl phosphate + L-Ornithine <=> Orthophosphate + L-Citrulline (R01398, EC 2.1.3.3). Catalysed by ornithine carbamoyltransferase: HU739_022605, argF (HU739_023295).
2. L-Citrulline + L-Aspartate => N-(L-Arginino)succinate. ATP + L-Citrulline + L-Aspartate <=> AMP + Diphosphate + N-(L-Arginino)succinate (R01954, EC 6.3.4.5). Catalysed by argininosuccinate synthase: HU739_023245.
3. N-(L-Arginino)succinate => L-Arginine + Fumarate. N-(L-Arginino)succinate <=> Fumarate + L-Arginine (R01086, EC 4.3.2.1). Catalysed by argininosuccinate lyase: argH (HU739_018855).

## Reaction sequence 16
1. L-Serine => O-Acetyl-L-serine. L-Serine + Acetyl-CoA <=> O-Acetyl-L-serine + CoA (R00586, EC 2.3.1.30). Catalysed by serine O-acetyltransferase: HU739_016735, cysE (HU739_023745).
2. O-Acetyl-L-serine + Hydrogen sulfide => L-Cysteine. O-Acetyl-L-serine + Hydrogen sulfide <=> L-Cysteine + Acetate (R00897, EC 2.5.1.47). Catalysed by cysteine synthase: cysK (HU739_010525).

## Reaction sequence 17
1. L-Serine + L-Homocysteine => L-Cystathionine. L-Serine + L-Homocysteine <=> L-Cystathionine + H2O (R01290, EC 4.2.1.22). Catalysed by cystathionine beta-synthase: HU739_005800, HU739_005855.
2. L-Cystathionine => L-Cysteine. L-Cystathionine + H2O <=> L-Cysteine + Ammonia + 2-Oxobutanoate (R01001, EC 4.4.1.1). Catalysed by cystathionine gamma-lyase: HU739_005805.

## Reaction sequence 18 (genes listed for only part of it)
1. L-Aspartate => 4-Phospho-L-aspartate. Reaction R00480 (HU739_022030), as in step 1 of reaction sequence 2.
2. 4-Phospho-L-aspartate => L-Aspartate 4-semialdehyde. Reaction R02291 (asd), as in step 2 of reaction sequence 2.
3. L-Aspartate 4-semialdehyde => L-Homoserine. Reaction R01773 (HU739_012370), as in step 3 of reaction sequence 8. Alternatively: Reaction R01775 (HU739_012370), as in step 3 of reaction sequence 8.
4. L-Homoserine => O-Succinyl-L-homoserine. Succinyl-CoA + L-Homoserine <=> CoA + O-Succinyl-L-homoserine (R01777, EC 2.3.1.46). Catalysed by homoserine O-acetyltransferase/O-succinyltransferase: HU739_019610.
5. O-Succinyl-L-homoserine => L-Cystathionine. Reaction R03260.
6. From the product of step 3: L-Homoserine => O-Phospho-L-homoserine. Reaction R01771 (thrH, HU739_017295), as in step 4 of reaction sequence 8.
7. O-Phospho-L-homoserine => L-Cystathionine. Reaction R13363.
8. L-Cystathionine => L-Homocysteine. L-Cystathionine + H2O <=> L-Homocysteine + Ammonia + Pyruvate (R01286, EC 4.4.1.13). Catalysed by cysteine-S-conjugate beta-lyase: HU739_004760.
9. L-Homocysteine => L-Methionine. 5-Methyltetrahydrofolate + L-Homocysteine <=> Tetrahydrofolate + L-Methionine (R00946, EC 2.1.1.13). Catalysed by 5-methyltetrahydrofolate--homocysteine methyltransferase: metH (HU739_003025).

## Reaction sequence 19
1. Chorismate => Prephenate. Reaction R01715 (HU739_001715, pheA), as in step 1 of reaction sequence 11.
2. Prephenate => 3-(4-Hydroxyphenyl)pyruvate. Prephenate + NAD+ <=> 3-(4-Hydroxyphenyl)pyruvate + CO2 + NADH + H+ (R01728, EC 1.3.1.12). Catalysed by cyclohexadieny/prephenate dehydrogenase / 3-phosphoshikimate 1-carboxyvinyltransferase: HU739_020975.
3. 3-(4-Hydroxyphenyl)pyruvate => L-Tyrosine. L-Tyrosine + 2-Oxoglutarate <=> 3-(4-Hydroxyphenyl)pyruvate + L-Glutamate (R00734, EC 2.6.1.1, 2.6.1.57, 2.6.1.9). Catalysed by aspartate aminotransferase: HU739_010115; histidinol-phosphate aminotransferase: hisC; aromatic-amino-acid transaminase: HU739_008205.

## Reaction sequence 20 (genes listed for only part of it)
1. Pyruvate => (R)-2-Methylmalate. Reaction R07399.
2. (R)-2-Methylmalate => 2-Methylmaleate. (R)-2-Methylmalate <=> 2-Methylmaleate + H2O (R03896, EC 4.2.1.35). Catalysed by 3-isopropylmalate/(R)-2-methylmalate dehydratase large subunit: leuC (HU739_008135); 3-isopropylmalate/(R)-2-methylmalate dehydratase small subunit: leuD (HU739_008130).
3. 2-Methylmaleate => D-erythro-3-Methylmalate. 2-Methylmaleate + H2O <=> D-erythro-3-Methylmalate (R03898, EC 4.2.1.35). Catalysed by 3-isopropylmalate/(R)-2-methylmalate dehydratase large subunit: leuC; 3-isopropylmalate/(R)-2-methylmalate dehydratase small subunit: leuD.
4. D-erythro-3-Methylmalate => 2-Oxobutanoate. 2-Oxobutanoate + CO2 + NADH + H+ <=> D-erythro-3-Methylmalate + NAD+ (R00994, EC 1.1.1.85). Catalysed by 3-isopropylmalate dehydrogenase: leuB (HU739_008120).

## Further reactions
N-Acetyl-L-citrulline => L-Citrulline. N-Acetyl-L-citrulline + H2O <=> Acetate + L-Citrulline (R09107, EC 3.5.1.16). Catalysed by acetylornithine deacetylase: argE.
L-Threonine => 2-Oxobutanoate. L-Threonine <=> 2-Oxobutanoate + Ammonia (R00996, EC 4.3.1.19). Catalysed by threonine dehydratase: ilvA (HU739_003660), ilvA (HU739_019335).
L-Methionine => S-Adenosyl-L-methionine. Orthophosphate + Diphosphate + S-Adenosyl-L-methionine <=> ATP + L-Methionine + H2O (R00177, EC 2.5.1.6). Catalysed by S-adenosylmethionine synthetase: metK (HU739_019885).
D-Fructose 1,6-bisphosphate <=> D-Glyceraldehyde 3-phosphate. D-Fructose 1,6-bisphosphate <=> Glycerone phosphate + D-Glyceraldehyde 3-phosphate (R01068, EC 4.1.2.13). Catalysed by fructose-bisphosphate aldolase, class II: fba (HU739_019920).
L-Arogenate => L-Phenylalanine. L-Arogenate <=> L-Phenylalanine + H2O + CO2 (R00691, EC 4.2.1.51, 4.2.1.91). Catalysed by cyclohexadienyl dehydratase: HU739_000505; chorismate mutase / prephenate dehydratase: pheA.
D-Ribose 5-phosphate => 5-Phospho-alpha-D-ribose 1-diphosphate. ATP + D-Ribose 5-phosphate <=> AMP + 5-Phospho-alpha-D-ribose 1-diphosphate (R01049, EC 2.7.6.1). Catalysed by ribose-phosphate pyrophosphokinase: HU739_024435.
L-Aspartate 4-semialdehyde => L-2,4-Diaminobutanoate. L-Glutamate + L-Aspartate 4-semialdehyde <=> 2-Oxoglutarate + L-2,4-Diaminobutanoate (R06977, EC 2.6.1.76). Catalysed by diaminobutyrate-2-oxoglutarate transaminase: HU739_000010.
Pyruvate => Oxaloacetate. ATP + Pyruvate + HCO3- <=> ADP + Orthophosphate + Oxaloacetate (R00344, EC 6.4.1.1). Catalysed by pyruvate carboxylase subunit A: HU739_018045; pyruvate carboxylase subunit B: oadA (HU739_018050).
3-Methyl-2-oxobutanoic acid => alpha-Isopropylmalate. alpha-Isopropylmalate + CoA <=> Acetyl-CoA + 3-Methyl-2-oxobutanoic acid + H2O (R01213, EC 2.3.3.13). Catalysed by 2-isopropylmalate synthase: leuA (HU739_023645).
alpha-Isopropylmalate => (2R,3S)-3-Isopropylmalate. (2R,3S)-3-Isopropylmalate <=> alpha-Isopropylmalate (R10170, EC 4.2.1.33). Catalysed by 3-isopropylmalate/(R)-2-methylmalate dehydratase large subunit: leuC; 3-isopropylmalate/(R)-2-methylmalate dehydratase small subunit: leuD.
(2R,3S)-3-Isopropylmalate => 4-Methyl-2-oxopentanoate. (2R,3S)-3-Isopropylmalate + NAD+ <=> 4-Methyl-2-oxopentanoate + CO2 + NADH + H+ (R10052, EC 1.1.1.85). Catalysed by 3-isopropylmalate dehydrogenase: leuB.
L-Aspartate <=> Oxaloacetate. L-Aspartate + 2-Oxoglutarate <=> Oxaloacetate + L-Glutamate (R00355, EC 2.6.1.1). Catalysed by aspartate aminotransferase: HU739_010115.
L-Aspartate => L-Asparagine. ATP + L-Aspartate + L-Glutamine + H2O <=> AMP + Diphosphate + L-Asparagine + L-Glutamate (R00578, EC 6.3.5.4). Catalysed by asparagine synthase (glutamine-hydrolysing): HU739_021100.
L-Glutamate => L-Glutamine. ATP + L-Glutamate + Ammonia <=> ADP + Orthophosphate + L-Glutamine (R00253, EC 6.3.1.2). Catalysed by glutamine synthetase: HU739_004495, HU739_006890, HU739_006955, HU739_007200, glnA (HU739_015865), HU739_019210, HU739_019220, HU739_021925.
L-Glutamine => L-Glutamate. 2 L-Glutamate + NADP+ <=> L-Glutamine + 2-Oxoglutarate + NADPH + H+ (R00114, EC 1.4.1.13). Catalysed by glutamate synthase (NADPH) large chain: gltB (HU739_015510); glutamate synthase (NADPH) small chain: HU739_015505.
L-Threonine <=> Glycine. L-Threonine <=> Glycine + Acetaldehyde (R00751, EC 4.1.2.48). Catalysed by threonine aldolase: HU739_020150, ltaE (HU739_022040).
Glycine <=> L-Serine. 5,10-Methylenetetrahydrofolate + Glycine + H2O <=> Tetrahydrofolate + L-Serine (R00945, EC 2.1.2.1). Catalysed by glycine hydroxymethyltransferase: HU739_017755, HU739_017790, HU739_020160, HU739_025105.
L-Serine => Pyruvate. L-Serine <=> Pyruvate + Ammonia (R00220, EC 4.3.1.17, 4.3.1.19). Catalysed by L-serine dehydratase: HU739_012895, HU739_020040, HU739_022635; threonine dehydratase: ilvA.
2-Oxoglutarate <=> L-Glutamate. L-Alanine + 2-Oxoglutarate <=> Pyruvate + L-Glutamate (R00258, EC 2.6.1.2). Catalysed by alanine-synthesizing transaminase: HU739_020565.
(S)-1-Pyrroline-5-carboxylate => L-Proline. L-Proline + NAD+ <=> (S)-1-Pyrroline-5-carboxylate + NADH + H+ (R01248, EC 1.5.1.2). Catalysed by pyrroline-5-carboxylate reductase: HU739_019620.
O-Phospho-L-serine => L-Cysteine. O-Phospho-L-serine + Hydrogen sulfide <=> L-Cysteine + Orthophosphate (R07274, EC 2.5.1.47). Catalysed by cysteine synthase: cysK.
L-Phenylalanine => L-Tyrosine. Tetrahydrobiopterin + L-Phenylalanine + Oxygen <=> Dihydrobiopterin + L-Tyrosine + H2O (R01795, EC 1.14.16.1). Catalysed by phenylalanine-4-hydroxylase: phhA (HU739_010105).
O-Acetyl-L-serine => S-Sulfo-L-cysteine. O-Acetyl-L-serine + Thiosulfate <=> S-Sulfo-L-cysteine + Acetate (R03132, EC 2.5.1.144). Catalysed by S-sulfo-L-cysteine synthase (O-acetyl-L-serine-dependent): cysM (HU739_021730).
L-Histidinol => L-Histidine. L-Histidinol + 2 NAD+ + H2O <=> L-Histidine + 2 NADH + 2 H+ (R01158, EC 1.1.1.23). Catalysed by histidinol dehydrogenase: hisD.
L-Leucine <=> 4-Methyl-2-oxopentanoate. L-Leucine + 2-Oxoglutarate <=> 4-Methyl-2-oxopentanoate + L-Glutamate (R01090, EC 2.6.1.42). Catalysed by branched-chain amino acid aminotransferase: HU739_001965.

Name of this pathway: Biosynthesis of amino acids - Pseudomonas hamedanensis
KEGG pathway phv01230
Class: Pathway map

## Modules complete in this genome
Valine/isoleucine biosynthesis, pyruvate => valine / 2-oxobutanoate => isoleucine (M00019)
Serine biosynthesis, glycerate-3P => serine (M00020)
Cysteine biosynthesis, serine => cysteine (M00021)
Shikimate pathway, phosphoenolpyruvate + erythrose-4P => chorismate (M00022)
Tryptophan biosynthesis, chorismate => tryptophan (M00023)
Phenylalanine biosynthesis, chorismate => phenylpyruvate => phenylalanine (M00024)
Histidine biosynthesis, PRPP => histidine (M00026)
Ornithine biosynthesis, glutamate => ornithine (M00028)
Tyrosine biosynthesis, chorismate => arogenate => tyrosine (M00040)
Cysteine biosynthesis, homocysteine + serine => cysteine (M00338)
Citrate cycle, first carbon oxidation, oxaloacetate => 2-oxoglutarate (M00010)
Glycolysis, core module involving three-carbon compounds (M00002)
PRPP biosynthesis, ribose-5P => PRPP (M00005)
Pentose phosphate pathway, non-oxidative phase, fructose-6P => ribose-5P (M00007)
Proline biosynthesis, glutamate => proline (M00015)
Lysine biosynthesis, succinyl-DAP pathway, aspartate => lysine (M00016)
Threonine biosynthesis, aspartate => homoserine => threonine (M00018)
Isoleucine biosynthesis, threonine => 2-oxobutanoate => isoleucine (M00570)
Leucine biosynthesis, 2-oxoisovalerate => 2-oxoisocaproate (M00432)
Arginine biosynthesis, ornithine => arginine (M00844)
